Path2Models BMID000000142582: Reactions with no subsystem
Organism: Bartonella quintana RM-11
12 reactions and 19 genes.

1. succinate:acceptor oxidoreductase (MNXR56677_i), EC 1.3.99.1
   AH2 + fumarate(2-) <=> succinate(2-) + an oxidized electron acceptor  (intracellular)
   Genes: RM11_1168 or RM11_1169 or RM11_1170 or RM11_1171

2. 2-Acetolactate pyruvate-lyase (carboxylating) (MNXR56370_i), EC 2.2.1.6
   pyruvate + 2-Hydroxyethyl-ThPP <=> H(+) + 2-acetyllactate + Thiamine diphosphate  (intracellular)
   Genes: RM11_0816

3. citrate hydroxymutase (MNXR30608_i), EC 4.2.1.3
   isocitrate(3-) <=> citrate  (intracellular)
   Genes: RM11_0102

4. citrate oxaloacetate-lyase (forming acetate from the pro-S carboxymethyl group of citrate) (MNXR1171_i), EC 4.1.3.6
   citrate <=> acetate + oxaloacetate  (intracellular)
   Genes: RM11_0648

5. pyruvate:NAD+ 2-oxidoreductase (CoA-acetylating) (MNXR4132_i), EC 1.2.1.-, 1.2.1.51, 1.2.4.1, 1.8.1.4, 2.3.1.12
   CoA + pyruvate + NAD(+) <=> NADH(2-) + CO(2) + acetyl-CoA(4-)  (intracellular)
   Genes: RM11_0475 or RM11_0476 or RM11_0477 or RM11_0478 or RM11_1235

6. Acetyl-CoA:carbon-dioxide ligase (ADP-forming) (MNXR48676_i), EC 6.4.1.2
   acetyl-CoA(4-) + Carboxybiotin-carboxyl-carrier protein <=> malonyl-CoA(5-) + Holo-[carboxylase]  (intracellular)
   Genes: RM11_0031 or RM11_0620 or RM11_0621 or RM11_1220

7. biotin-carboxyl-carrier-protein:carbon-dioxide ligase (ADP-forming) (MNXR48675_i), EC 6.3.4.14
   ATP + bicarbonate + Holo-[carboxylase] <=> Carboxybiotin-carboxyl-carrier protein + ADP + phosphate  (intracellular)
   Genes: RM11_0621 or RM11_0031 or RM11_0620 or RM11_1220

8. 2-Oxoglutarate dehydrogenase complex (MNXR595_i), EC 1.2.1.52, 1.2.4.2, 1.8.1.4, 2.3.1.61
   CoA + 2-oxoglutarate + NAD(+) <=> NADH(2-) + CO(2) + succinyl-CoA(5-)  (intracellular)
   Genes: RM11_0478 or RM11_1235 or RM11_1236 or RM11_1237

9. 2-oxoglutarate:[dihydrolipoyllysine-residue succinyltransferase]-lipoyllysine 2-oxidoreductase (decarboxylating, acceptor-succinylating) (MNXR48458_i), EC 1.2.4.2
   2 H(+) + 2-oxoglutarate + Enzyme N6-(lipoyl)lysine <=> CO(2) + [Dihydrolipoyllysine-residue succinyltransferase] S-succinyldihydrolipoyllysine  (intracellular)
   Genes: RM11_0478 or RM11_1235 or RM11_1236 or RM11_1237

10. BIOMASS_REACTION
   glycine + L-tyrosine zwitterion + L-aspartate(1-) + L-lysinium(1+) + L-threonine zwitterion + L-isoleucine zwitterion + L-leucine zwitterion + L-valine zwitterion + L-argininium(1+) + L-asparagine zwitterion + glutamate(1-) + L-glutamine zwitterion + L-proline + L-histidine zwitterion + L-alanine zwitterion + L-serine + L-cysteine zwitterion + L-methionine zwitterion + L-phenylalanine + L-tryptophan zwitterion + AMP + GMP(3-) + CMP + UMP(2-) + dAMP + dGMP(2-) + dCMP(2-) + dTMP + glycogen + ATP => ADP + phosphate + biomass  (biomass)

11. R07465 (MNXR17319_i)
   2-iminoacetate + C15815 + L-tyrosine zwitterion <=> 4-methyl-5-(2-phosphonatooxyethyl)thiazole(2-)  (intracellular)
   Genes: RM11_0392

12. R07464 (MNXR17318_i)
   4-methyl-5-(2-phosphonatooxyethyl)thiazole(2-) <=> C15815 + 1-deoxy-D-xylulose 5-phosphate(2-) + L-tyrosine zwitterion  (intracellular)
   Genes: RM11_0392

Genes: RM11_1168, RM11_1169, RM11_1170, RM11_1171, RM11_0621, RM11_0031, RM11_0620, RM11_1220, RM11_0816, RM11_0392, RM11_0102, RM11_0475, RM11_0476, RM11_0477, RM11_0478, RM11_1235, RM11_1236, RM11_1237, RM11_0648